One subsystem of Pseudomonas_GM17_pacbio.gbk_genome_proteins_newids (pranjan77/syncom_tests), a genome-scale metabolic model of an organism or community that the file does not name: 6 reactions.
The model file names no subsystems; reactions are grouped by the subsystem or pathway that their identifiers have in BiGG, VMH, KEGG or MetaCyc, so a group may be only a fragment of its pathway.

1. Pyrimidine-nucleoside phosphorylase (cytosine), EC 2.4.2.2
   Cytosine + Alpha-D-Ribose 1-phosphate ⇌ Cytidine + Phosphate  (cytosol)
   KEGG R02296; MetaNetX MNXR103376

2. DTTP:cytidine 5'-phosphotransferase, EC 2.7.1.48
   Cytidine + DTTP → CMP + DTDP + H+  (cytosol)
   KEGG R02096; MetaNetX MNXR97808

3. DUTP:cytidine 5'-phosphotransferase, EC 2.7.1.48
   Cytidine + DUTP ⇌ CMP + DUDP + H+  (cytosol)
   KEGG R02372; MetaNetX MNXR97821

4. ITP:cytidine 5'-phosphotransferase, EC 2.7.1.48
   Cytidine + ITP → CMP + H+ + IDP  (cytosol)
   KEGG R00962; MetaNetX MNXR100885

5. RNTR3_2
   CTP + Reduced FMN → DCTP + FMN C17H19N4O9P + H2O  (cytosol)

6. RNTR4_2
   Reduced FMN + UTP → DUTP + FMN C17H19N4O9P + H2O  (cytosol)

Subsystem: Pyrimidine metabolism